A KEGG organism pathway
Organism: Streptococcus pyogenes STAB901 (serotype M44) (Prokaryotes > Bacteria > Bacilli > Streptococcus)
The steps and any description are KEGG's general ones. This genome's genes are matched to them by orthology.

[Reactions]
- L-Glutamate => L-Glutamyl 5-phosphate. ATP + L-Glutamate <=> ADP + L-Glutamyl 5-phosphate (R00239, EC 2.7.2.11). Catalysed by glutamate 5-kinase: STAB901_06895.
- L-Glutamyl 5-phosphate => L-Glutamate 5-semialdehyde. L-Glutamate 5-semialdehyde + Orthophosphate + NADP+ <=> L-Glutamyl 5-phosphate + NADPH + H+ (R03313, EC 1.2.1.41). Catalysed by glutamate-5-semialdehyde dehydrogenase: proA (STAB901_06890).

This pathway is Carbapenem biosynthesis - Streptococcus pyogenes STAB901 (serotype M44).
KEGG pathway spyo00332
Class: Metabolism > Biosynthesis of other secondary metabolites
